A KEGG organism pathway
Organism: Mesorhizobium ciceri CC1192 (Prokaryotes > Bacteria > Alphaproteobacteria > Mesorhizobium)
The steps and any description are KEGG's general ones. This genome's genes are matched to them by orthology.

## Interactions and regulation (reference wiring, genes placed by orthology)
A4R28_06030 [oxa] inhibits beta-Lactam antibiotics.
beta-Lactam antibiotics inhibits A4R28_02625 [mrcA]/A4R28_08785 [mrcA]/A4R28_18120 [mrcA], A4R28_11050 [ftsI] and the complex of A4R28_13320 [acrB]/A4R28_19420 [acrB] + A4R28_13325 [acrA]/A4R28_19415 [acrA] + A4R28_09195 [tolC].
beta-Lactam antibiotics indirectly activates A4R28_02405 [oppA] group (A4R28_02405 [oppA], A4R28_02410 [oppB], A4R28_02415 [oppC], A4R28_02420 [oppF]).
A4R28_02405 [oppA] group indirectly activates A4R28_09130 [nagZ].

## Genes
A4R28_09130: beta-hexosaminidase [K01207; EC 3.2.1.52]
A4R28_02405: ABC transporter substrate-binding protein [K15580]
A4R28_02410: ABC transporter [K15581]
A4R28_02415: peptide ABC transporter permease [K15582]
A4R28_02420: microcin ABC transporter ATP-binding protein [K10823]
A4R28_13325: efflux transporter periplasmic adaptor subunit [K03585]
A4R28_19415: efflux transporter periplasmic adaptor subunit [K03585]
A4R28_13320: aminoglycoside/multidrug transporter subunit AcrD [K18138]
A4R28_19420: acriflavine resistance protein B [K18138]
A4R28_09195: transporter [K12340]
A4R28_02625: penicillin-binding protein [K05366; EC 2.4.99.28, 3.4.16.4]
A4R28_08785: penicillin-binding protein [K05366; EC 2.4.99.28, 3.4.16.4]
A4R28_18120: penicillin-binding protein [K05366; EC 2.4.99.28, 3.4.16.4]
A4R28_11050: cell division protein [K03587; EC 3.4.16.4]
A4R28_06030: class D beta-lactamase [K17838; EC 3.5.2.6]

Name of this pathway: beta-Lactam resistance - Mesorhizobium ciceri CC1192
KEGG pathway mcic01501
Class: Human Diseases > Drug resistance: antimicrobial
